Fatty acid elongation in Bacillus subtilis QB928
Subsystem of Path2Models BMID000000142094, a genome-scale metabolic model of Bacillus subtilis QB928. It holds 14 reactions and 6 genes.
The model assigns no subsystems; reactions are grouped by the KEGG pathway of their KEGG reaction, so a group may be only a fragment of its pathway. Arrows are two-way because the pipeline did not curate directions.

1. butanoyl-CoA:acetyl-CoA C-butanoyltransferase (MNXR343_i), EC 2.3.1.155, 2.3.1.16, 2.3.1.9
   CoA + 3-oxohexanoyl-CoA ⇌ acetyl-CoA(4-) + butanoyl-CoA  (intracellular)
   Genes: B657_10350 or B657_24170
   KEGG R01177

2. (S)-hydroxyhexanoyl-CoA:NAD+ oxidoreductase (MNXR2901_i), EC 1.1.1.211, 1.1.1.35
   H(+) + NADH(2-) + 3-oxohexanoyl-CoA ⇌ (S)-3-hydroxyhexanoyl-CoA + NAD(+)  (intracellular)
   Genes: B657_32840
   KEGG R04748

3. (S)-Hydroxyhexanoyl-CoA hydro-lyase (MNXR1866_i), EC 4.2.1.-, 4.2.1.17, 4.2.1.74
   H2O + trans-hex-2-enoyl-CoA ⇌ (S)-3-hydroxyhexanoyl-CoA  (intracellular)
   Genes: B657_28540
   KEGG R04749

4. (S)-hydroxyoctanoyl-CoA:NAD+ oxidoreductase (MNXR2902_i), EC 1.1.1.211, 1.1.1.35
   H(+) + NADH(2-) + 3-oxooctanoyl-CoA ⇌ (S)-3-hydroxyoctanoyl-CoA + NAD(+)  (intracellular)
   Genes: B657_32840
   KEGG R04745

5. (S)-Hydroxyoctanoyl-CoA hydro-lyase (MNXR1867_i), EC 4.2.1.17, 4.2.1.74
   H2O + trans-oct-2-enoyl-CoA ⇌ (S)-3-hydroxyoctanoyl-CoA  (intracellular)
   Genes: B657_28540
   KEGG R04746

6. (S)-hydroxydecanoyl-CoA:NAD+ oxidoreductase (MNXR2903_i), EC 1.1.1.211, 1.1.1.35
   H(+) + NADH(2-) + 3-oxodecanoyl-CoA ⇌ (S)-3-hydroxydecanoyl-CoA + NAD(+)  (intracellular)
   Genes: B657_32840
   KEGG R04743

7. (S)-Hydroxydecanoyl-CoA hydro-lyase (MNXR1868_i), EC 4.2.1.17, 4.2.1.74
   H2O + trans-dec-2-enoyl-CoA ⇌ (S)-3-hydroxydecanoyl-CoA  (intracellular)
   Genes: B657_28540
   KEGG R04744

8. (S)-3-hydroxydodecanoyl-CoA:NAD+ oxidoreductase (MNXR2904_i), EC 1.1.1.211, 1.1.1.35
   H(+) + NADH(2-) + 3-oxolauroyl-CoA ⇌ (S)-3-hydroxylauroyl-CoA + NAD(+)  (intracellular)
   Genes: B657_32840
   KEGG R04741

9. (S)-3-Hydroxydodecanoyl-CoA hydro-lyase (MNXR1869_i), EC 4.2.1.17, 4.2.1.74
   H2O + trans-dodec-2-enoyl-CoA(4-) ⇌ (S)-3-hydroxylauroyl-CoA  (intracellular)
   Genes: B657_28540
   KEGG R04170

10. (S)-3-Hydroxytetradecanoyl-CoA:NAD+ oxidoreductase (MNXR2905_i), EC 1.1.1.211, 1.1.1.35
   H(+) + NADH(2-) + 3-oxotetradecanoyl-CoA ⇌ (S)-3-hydroxytetradecanoyl-CoA + NAD(+)  (intracellular)
   Genes: B657_32840
   KEGG R04739

11. (S)-3-Hydroxytetradecanoyl-CoA hydro-lyase (MNXR1870_i), EC 4.2.1.17, 4.2.1.74
   H2O + trans-tetradec-2-enoyl-CoA ⇌ (S)-3-hydroxytetradecanoyl-CoA  (intracellular)
   Genes: B657_28540
   KEGG R04740

12. (S)-3-Hydroxyhexadecanoyl-CoA:NAD+ oxidoreductase (MNXR2906_i), EC 1.1.1.211, 1.1.1.35
   H(+) + NADH(2-) + 3-oxopalmitoyl-CoA(4-) ⇌ NAD(+) + (S)-3-hydroxypalmitoyl-CoA  (intracellular)
   Genes: B657_32840
   KEGG R04737

13. (S)-3-Hydroxyhexadecanoyl-CoA hydro-lyase (MNXR1871_i), EC 4.2.1.17, 4.2.1.74
   H2O + (E)-hexadec-2-enoyl-CoA ⇌ (S)-3-hydroxypalmitoyl-CoA  (intracellular)
   Genes: B657_28540
   KEGG R04738

14. Palmitoyl-CoA hydrolase (MNXR1988_i), EC 3.1.2.2, 3.1.2.22
   H2O + palmitoyl-CoA ⇌ H(+) + palmitate + CoA  (intracellular)
   Genes: B657_10270 or B657_28560
   KEGG R01274